Path2Models BMID000000141516: Valine, leucine and isoleucine biosynthesis
Organism: Kocuria rhizophila (strain ATCC 9341 / DSM 348 / NBRC 103217 / DC2201)
24 reactions and 26 genes.
The model assigns no subsystems; reactions are grouped by the KEGG pathway of their KEGG reaction, so a group may be only a fragment of its pathway. Arrows are two-way because the pipeline did not curate directions.

1. R03898 (MNXR15483_i), EC 4.2.1.35
   H2O + citraconate(2-) ⇌ D-erythro-3-methylmalate(2-)  (intracellular)
   Genes: KRH_10320 or KRH_10330

2. (2R,3S)-3-methylmalate:NAD+ oxidoreductase (MNXR14719_i), EC 1.1.1.85, 1.1.1.n5
   NADH(2-) + CO(2) + 2-oxobutanoate ⇌ D-erythro-3-methylmalate(2-) + NAD(+)  (intracellular)
   Genes: KRH_10250

3. 3-Isopropylmalate:NAD+ oxidoreductase (MNXR3132_i), EC 1.1.1.85
   H(+) + NADH(2-) + (2S)-2-isopropyl-3-oxosuccinate(2-) ⇌ NAD(+) + (2R,3S)-3-isopropylmalate(2-)  (intracellular)
   Genes: KRH_10250 or MetaCyc_GJ8F_1046_MONOMER

4. 3-Isopropylmalate hydro-lyase (MNXR3133_i), EC 4.2.1.33
   (2R,3S)-3-isopropylmalate(2-) ⇌ 2-isopropylmaleate(2-) + H2O  (intracellular)
   Genes: KRH_10320 or KRH_10330 or MetaCyc_GJ8F_1055_MONOMER or MetaCyc_GJ8F_1056_MONOMER

5. 2-Isopropylmalate hydro-lyase (MNXR3134_i), EC 4.2.1.33
   (2S)-2-isopropylmalate(2-) ⇌ 2-isopropylmaleate(2-) + H2O  (intracellular)
   Genes: KRH_10320 or KRH_10330 or MetaCyc_GJ8F_1055_MONOMER or MetaCyc_GJ8F_1056_MONOMER

6. L-leucine:NAD+ oxidoreductase (deaminating) (MNXR5732_i), EC 1.4.1.9
   H(+) + NADH(2-) + NH4(+) + 4-methyl-2-oxopentanoate ⇌ L-leucine zwitterion + H2O + NAD(+)  (intracellular)
   Genes: KRH_10260

7. L-Leucine:2-oxoglutarate aminotransferase (MNXR31792_i), EC 2.6.1.42, 2.6.1.6, 2.6.1.67
   4-methyl-2-oxopentanoate + L-glutamate ⇌ L-leucine zwitterion + 2-oxoglutarate  (intracellular)
   Genes: KRH_10260 or MetaCyc_GJ8F_1047_MONOMER

8. L-Valine:2-oxoglutarate aminotransferase (MNXR32586_i), EC 2.6.1.42, 2.6.1.6
   3-methyl-2-oxobutanoate + L-glutamate ⇌ L-valine zwitterion + 2-oxoglutarate  (intracellular)
   Genes: KRH_10260 or KRH_07080 or MetaCyc_GJ8F_1047_MONOMER

9. L-Isoleucine:2-oxoglutarate aminotransferase (MNXR31743_i), EC 2.6.1.42, 2.6.1.67
   2-oxoglutarate + L-isoleucine zwitterion ⇌ (S)-3-methyl-2-oxovalerate + L-glutamate  (intracellular)
   Genes: KRH_10260 or MetaCyc_GJ8F_1047_MONOMER

10. (R)-2,3-Dihydroxy-3-methylpentanoate hydro-lyase (MNXR1536_i), EC 4.2.1.9
   H2O + (S)-3-methyl-2-oxovalerate ⇌ (2R,3R)-2,3-dihydroxy-3-methylpentanoate  (intracellular)
   Genes: KRH_02560 or MetaCyc_GJ8F_261_MONOMER

11. (R)-2,3-Dihydroxy-3-methylpentanoate:NADP+ oxidoreductase (isomerizing) (MNXR15892_i), EC 1.1.1.86
   H(+) + (R)-3-hydroxy-3-methyl-2-oxopentanoate + NADPH ⇌ (2R,3R)-2,3-dihydroxy-3-methylpentanoate + NADP(+)  (intracellular)
   Genes: KRH_10230

12. (R)-2,3-Dihydroxy-3-methylbutanoate:NADP+ oxidoreductase (isomerizing) (MNXR15675_i), EC 1.1.1.86
   H(+) + 3-hydroxy-3-methyl-2-oxobutanoate + NADPH ⇌ NADP(+) + 2,3-dihydroxy-3-methylbutanoate  (intracellular)
   Genes: KRH_10230

13. 2,3-Dihydroxy-3-methylbutanoate hydro-lyase (MNXR1535_i), EC 4.2.1.9
   2,3-dihydroxy-3-methylbutanoate ⇌ H2O + 3-methyl-2-oxobutanoate  (intracellular)
   Genes: KRH_02560 or MetaCyc_GJ8F_261_MONOMER

14. acetyl-CoA:3-methyl-2-oxobutanoate C-acetyltransferase (thioester-hydrolysing, carboxymethyl-forming) (MNXR3135_i), EC 2.3.3.13, 4.1.3.12
   H2O + acetyl-CoA(4-) + 3-methyl-2-oxobutanoate ⇌ H(+) + CoA + (2S)-2-isopropylmalate(2-)  (intracellular)
   Genes: KRH_12930 or MetaCyc_GJ8F_1326_MONOMER

15. L-Valine:pyruvate aminotransferase (MNXR5342_i), EC 2.6.1.66
   3-methyl-2-oxobutanoate + L-alanine zwitterion ⇌ L-valine zwitterion + pyruvate  (intracellular)
   Genes: KRH_07080 or KRH_10260

16. pyruvate:2-oxobutanoate acetaldehydetransferase (decarboxylating) (MNXR385_i), EC 2.2.1.6, 4.1.3.18
   H(+) + 2-oxobutanoate + pyruvate ⇌ (S)-2-hydroxy-2-ethyl-3-oxobutanoate + CO(2)  (intracellular)
   Genes: KRH_00190 or KRH_10210 or KRH_10220 or KRH_19450 or KRH_21370 or MetaCyc_GJ8F_21_MONOMER or MetaCyc_GJ8F_1042_MONOMER or MetaCyc_GJ8F_1043_MONOMER or MetaCyc_GJ8F_1998_MONOMER or MetaCyc_GJ8F_2194_MONOMER

17. (S)-2-Aceto-2-hydroxybutanoate:NADP+ oxidoreductase (isomerizing) (MNXR15893_i), EC 1.1.1.86, 5.4.99.3
   (S)-2-hydroxy-2-ethyl-3-oxobutanoate ⇌ (R)-3-hydroxy-3-methyl-2-oxopentanoate  (intracellular)
   Genes: KRH_10230

18. pyruvate:pyruvate acetaldehydetransferase (decarboxylating) (MNXR392_i), EC 2.2.1.6, 4.1.3.18
   H(+) + 2 pyruvate ⇌ CO(2) + 2-acetyllactate  (intracellular)
   Genes: KRH_00190 or KRH_10210 or KRH_10220 or KRH_19450 or KRH_21370 or MetaCyc_GJ8F_21_MONOMER or MetaCyc_GJ8F_1042_MONOMER or MetaCyc_GJ8F_1043_MONOMER or MetaCyc_GJ8F_1998_MONOMER or MetaCyc_GJ8F_2194_MONOMER

19. 2-Acetolactate methylmutase (MNXR6714_i), EC 1.1.1.86, 5.4.99.3
   3-hydroxy-3-methyl-2-oxobutanoate ⇌ 2-acetyllactate  (intracellular)
   Genes: KRH_10230

20. R01652 (MNXR3962_i), EC 1.1.1.85
   H(+) + (2S)-2-isopropyl-3-oxosuccinate(2-) ⇌ CO(2) + 4-methyl-2-oxopentanoate  (intracellular)
   Genes: KRH_10250

21. L-Valine:NAD+ oxidoreductase(deaminating) (MNXR14818_i), EC 1.4.1.23, 1.4.1.9
   H(+) + NADH(2-) + NH4(+) + 3-methyl-2-oxobutanoate ⇌ L-valine zwitterion + H2O + NAD(+)  (intracellular)
   Genes: KRH_07080 or KRH_10260

22. L-Isoleucine:NAD+ oxidoreductase(deaminating) (MNXR14982_i), EC 1.4.1.9
   H2O + L-isoleucine zwitterion + NAD(+) ⇌ H(+) + NADH(2-) + NH4(+) + (S)-3-methyl-2-oxovalerate  (intracellular)
   Genes: KRH_10260

23. L-threonine ammonia-lyase (2-oxobutanoate-forming) (MNXR5058_i), EC 4.3.1.19
   NH4(+) + 2-oxobutanoate ⇌ L-threonine zwitterion  (intracellular)
   Genes: KRH_17730 or MetaCyc_GJ8F_1816_MONOMER

24. (R)-2-Methylmalate hydro-lyase (MNXR7636_i), EC 4.2.1.35
   H2O + citraconate(2-) ⇌ D-citramalate(2-)  (intracellular)
   Genes: KRH_10320 or KRH_10330